# De Novo Triacylglycerol Biosynthesis TG(22:0/i-17:0/i-19:0) (SMP0102728, PW103768)

Organism: Mus musculus
Category: Metabolic
Propagated by homology from PW037550

## Summary
A triglyceride (TG, triacylglycerol, TAG, or triacylglyceride) is an ester derived from glycerol and three fatty acids. Triglycerides are the main constituents of body fat in humans and other animals, as well as vegetable fat. They are also present in the blood to enable the bidirectional transference of adipose fat and blood glucose from the liver, and are a major component of human skin oils (Wikipedia). De novo biosynthesis of triglycerides is also known as the phosphatidic acid pathway, and it is mainly associated with the liver and adipose tissue. All membrane-localized enzymes are coloured dark green in the image. First, dihydroxyacetone phosphate (or glycerone phosphate) from glycolysis is used by the cytosolic enzyme glycerol-3-phosphate dehydrogenase [NAD(+)] to synthesize sn-glycerol 3-phosphate. Second, the mitochondrial outer membrane enzyme glycerol-3-phosphate acyltransferase esterifies an acyl-group to the sn-1 position of sn-glycerol 3-phosphate to form 1-acyl-sn-glycerol 3-phosphate (lysophosphatidic acid or LPA). The next three steps are localized to the endoplasmic reticulum membrane. The enzyme 1-acyl-sn-glycerol-3-phosphate acyltransferase converts LPA into phosphatidic acid (1,2-diacyl-sn-glycerol 3-phosphate) by esterifying an acyl-group to the sn-2 position of the glycerol backbone. Next, magnesium-dependent phosphatidate phosphatase catalyzes the conversion of phosphatidic acid into diacylglycerol. Last, the enzyme diacylglycerol O-acyltransferase synthesizes triacylglycerol from diacylglycerol and a fatty acyl-CoA.

## Proteins
Diacylglycerol O-acyltransferase 1 (Dgat1, Q9Z2A7); Glycerol-3-phosphate acyltransferase 1, mitochondrial (Gpam, Q61586); Phosphatidate phosphatase LPIN1 (Lpin1, Q91ZP3); 1-acyl-sn-glycerol-3-phosphate acyltransferase beta (Agpat2, Q8K3K7); Glycerol-3-phosphate dehydrogenase [NAD(+)], cytoplasmic (Gpd1, P13707)

## Metabolites
Coenzyme A; DG(22:0/i-17:0/0:0); Dihydroxyacetone phosphate; Docosanoyl-CoA; Glycerol 3-phosphate; Hydrogen Ion; Isoheptadecanoyl-CoA; Isononadecanoyl-CoA; LPA(22:0/0:0); NAD; NADH; PA(22:0/i-17:0); Phosphate; TG(22:0/i-17:0/i-19:0); Water

## Reactions and transport
1. NADH + Dihydroxyacetone phosphate + Hydrogen Ion => NAD + Glycerol 3-phosphate; catalysed by Glycerol-3-phosphate dehydrogenase [NAD(+)], cytoplasmic (Gpd1)
2. Docosanoyl-CoA + Glycerol 3-phosphate => Coenzyme A + LPA(22:0/0:0); catalysed by Glycerol-3-phosphate acyltransferase 1, mitochondrial (Gpam)
3. Transport: LPA(22:0/0:0) [Mitochondrial Outer Membrane] => LPA(22:0/0:0) [Endoplasmic Reticulum Membrane]
4. Isoheptadecanoyl-CoA + LPA(22:0/0:0) => Coenzyme A + PA(22:0/i-17:0); catalysed by 1-acyl-sn-glycerol-3-phosphate acyltransferase beta (Agpat2)
5. PA(22:0/i-17:0) + Water => DG(22:0/i-17:0/0:0) + Phosphate; catalysed by Phosphatidate phosphatase LPIN1 (Lpin1)
6. DG(22:0/i-17:0/0:0) + Isononadecanoyl-CoA => Coenzyme A + TG(22:0/i-17:0/i-19:0); catalysed by Diacylglycerol O-acyltransferase 1 (Dgat1)

## Linked pathways
Glycolysis via Dihydroxyacetone phosphate

## References
PMID 8944226